Lactobacillus paracasei subsp. paracasei Lpp226 (Tjmoutinho/Lactobacillus): Chloroalkane and chloroalkene degradation
Organism: Lacticaseibacillus paracasei subsp. paracasei Lpp226
3 reactions and 3 genes.
The model file names no subsystems; reactions are grouped by the subsystem or pathway that their identifiers have in BiGG, VMH, KEGG or MetaCyc, so a group may be only a fragment of its pathway.

- NAD + trans-3-Chloro-2-propene-1-ol <-> NADH + H+ + 3-Chloroallyl aldehyde in the cytosol. trans-3-Chloro-2-propene-1-ol:NAD+ oxidoreductase (EC 1.1.1.1), encoded by 1256226_._3_._peg_._1861 or 1256226_._3_._peg_._57.
- NAD + cis-3-Chloro-2-propene-1-ol <-> NADH + H+ + cis-3-Chloroallyl aldehyde in the cytosol. cis-3-Chloro-2-propene-1-ol:NAD+ oxidoreductase (EC 1.1.1.1), encoded by 1256226_._3_._peg_._1861 or 1256226_._3_._peg_._57.
- H2O + Dichloromethane <-> Formaldehyde + 2 H+ + 2 Cl- in the cytosol. dichloromethane chloride-lyase (adding H2O; chloride-hydrolysing; formaldehyde-forming) (EC 4.5.1.3), encoded by 1256226_._3_._peg_._1231.

Genes: 1256226_._3_._peg_._1861, 1256226_._3_._peg_._57, 1256226_._3_._peg_._1231